Cardiolipin Biosynthesis CL(16:1(11Z)/16:1(11Z)/18:0/18:1(11Z)) (PW012658)

Organism: Saccharomyces cerevisiae S288C
Source: YMDB

Proteins
Probable 1-acyl-sn-glycerol-3-phosphate acyltransferase (SLC1, YDL052C, P33333); Glycerol-3-phosphate O-acyltransferase 1 (GPT1, YBL011W, P32784); Glycerol-3-phosphate O-acyltransferase 2 (GPT2, YKR067W, P36148); Lysophospholipid acyltransferase (ALE1, YOR175C, Q08548); CDP-diacylglycerol--glycerol-3-phosphate 3-phosphatidyltransferase (PGS1, YCL004W, P25578); Phosphatidate cytidylyltransferase (CDS1, YBR029C, P38221); Cardiolipin synthase (CRD1, YDL142C, Q07560); Lipase 5 (TGL5, YOR081C, Q12043); Lipase 4 (TGL4, YKR089C, P36165); Phosphatidylglycerophosphatase GEP4, mitochondrial (GEP4, YHR100C, P38812); Taz1p (N1NWI7); Cld1p (N1P9W4); Mitochondrial distribution and morphology protein 35 (MDM35, YKL053C-A, O60200); Mitochondrial distribution and morphology protein 10 (MDM10, YAL010C, P18409); Maintenance of mitochondrial morphology protein 1 (MMM1, YLL006W, P41800); Mitochondrial distribution and morphology protein 34 (MDM34, YGL219C, P53083); Phosphatidate cytidylyltransferase, mitochondrial (TAM41, YGR046W, P53230); Protein UPS1, mitochondrial (UPS1, YLR193C, Q05776); Lysophosphatidic acid:oleoyl-CoA acyltransferase 1 (LOA1, YPR139C, Q06508); Mitochondrial distribution and morphology protein 12 (MDM12, YOL009C, Q92328)

Metabolites
Coenzyme A; Glycerol 3-phosphate; Pyrophosphate; LPA(16:0/0:0); Cytidine triphosphate; Palmityl-CoA; Dihydroxyacetone phosphate; Cytidine monophosphate; NADPH; NADP; hexadec-2-enoyl-CoA; palmitoyl-CoA; hydron; water; phosphate; PA(16:0/16:1(9Z)); CL(16:1(11Z)/16:1(11Z)/18:0/18:1(11Z)); 1-MLCL(0:0/16:0/16:0/16:0); 2-MLCL(16:0/16:0/16:0/0:0); CDP-DG(16:1(11Z)/16:1(11Z)); CDP-DG(18:0/18:1(11Z)); PA(16:1(11Z)/16:1(11Z)); PGP(16:1(11Z)/16:1(11Z)); PG(16:1(11Z)/16:1(11Z)); Glycerone phosphate

Reactions of these enzymes among the pathway's metabolites
1. PA(16:1(11Z)/16:1(11Z)) + Hydrogen Ion + Cytidine triphosphate => Pyrophosphate + CDP-DG(16:1(11Z)/16:1(11Z)); enzyme: Phosphatidate cytidylyltransferase (CDS1), Phosphatidate cytidylyltransferase, mitochondrial (TAM41)
2. CDP-DG(16:1(11Z)/16:1(11Z)) + Glycerol 3-phosphate => PGP(16:1(11Z)/16:1(11Z)) + Hydrogen Ion + Cytidine monophosphate; enzyme: CDP-diacylglycerol--glycerol-3-phosphate 3-phosphatidyltransferase (PGS1)
3. PGP(16:1(11Z)/16:1(11Z)) + Water => Phosphate + PG(16:1(11Z)/16:1(11Z)); enzyme: Phosphatidylglycerophosphatase GEP4, mitochondrial (GEP4)
4. PG(16:1(11Z)/16:1(11Z)) + CDP-DG(18:0/18:1(11Z)) => Cytidine monophosphate + Hydrogen Ion + CL(16:1(11Z)/16:1(11Z)/18:0/18:1(11Z)); enzyme: Cardiolipin synthase (CRD1)
5. CL(16:1(11Z)/16:1(11Z)/18:0/18:1(11Z)) => 1-MLCL(0:0/16:0/16:0/16:0); enzyme: Cld1p (N1P9W4)
6. 2-MLCL(16:0/16:0/16:0/0:0) => CL(16:1(11Z)/16:1(11Z)/18:0/18:1(11Z)); enzyme: Taz1p (N1NWI7)